One subsystem of NT5007 (franciscozorrilla/melanie_screen_GEMs), a genome-scale metabolic model of an organism or community that the file does not name: 3 reactions and 1 gene.
The model file names no subsystems; reactions are grouped by the subsystem or pathway that their identifiers have in BiGG, VMH, KEGG or MetaCyc, so a group may be only a fragment of its pathway.

1. Ribitol transport in via proton symporter
   H+ [extracellular space] + Ribitol [extracellular space] → H+ [cytosol] + Ribitol [cytosol]

2. Ribitol dehydrogenase, EC 1.1.1.56
   NAD+ + Ribitol ⇌ H+ + NADH + D-Ribulose  (cytosol)
   Genes: NZ_WBOA01000001_1_673

3. RBK Dr, EC 2.7.1.16, 2.7.1.47
   ATP + D-Ribulose → ADP + H+ + D-Ribulose 5-phosphate  (cytosol)

Subsystem: Pentose and glucuronate interconversions